One subsystem of iMF721 4 April 2014 (combogenomics/SyntheticMicrobialLoop), a genome-scale metabolic model of an organism or community that the file does not name: 9 reactions and 12 genes.
The model file names no subsystems; reactions are grouped by the subsystem or pathway that their identifiers have in BiGG, VMH, KEGG or MetaCyc, so a group may be only a fragment of its pathway.

reaction | equation | compartment | EC | gene rule | PMID
Oxaloacetate carboxy-lyase | Oxaloacetate + H+ => CO2 + Pyruvate | cytosol | 4.1.1.3 | PSHAa0540 and PSHAa0539 and PSHAa0538 | -
(S)-Malate:NADP+ oxidoreductase(oxaloacetate-decarboxylating) | NAD + L-Malate <=> NADH + CO2 + Pyruvate | cytosol | 1.1.1.39 | PSHAa1565 | -
ATP:pyruvate,water phosphotransferase | H2O + ATP + Pyruvate => Phosphate_HO4P + AMP + Phosphoenolpyruvate + H+ | cytosol | 2.7.9.2 | PSHAb0557 | -
Orthophosphate:oxaloacetate carboxyl-lyase (phosphorylating) | Phosphate_HO4P + Oxaloacetate + 2 H+ <=> H2O + CO2 + Phosphoenolpyruvate | cytosol | 4.1.1.31 | PSHAb0314 | -
L-Malate glyoxylate-lyase (CoA-acetylating) | CoA + H+ + L-Malate <=> H2O + Acetyl-CoA + Glyoxalate | cytosol | 4.1.3.2 | PSHAb0061 | -
(S)-Malate:NADP+ oxidoreductase(oxaloacetate-decarboxylating) | NADP + L-Malate => NADPH + CO2 + Pyruvate | cytosol | 1.1.1.39 | PSHAa2725 | -
Pyruvaldehyde:NAD+ oxidoreductase | H2O + NAD + 2-Oxopropanal => NADH + Pyruvate + 2 H+ | cytosol | 1.2.1.22, 1.2.1.23, 1.2.1.3 | GapFill | -
(R)-S-Lactoylglutathione methylglyoxal-lyase (isomerizing) | GSH + 2-Oxopropanal <=> (R)-S-Lactoylglutathione | cytosol | 4.4.1.5 | (PSHAa1091) or (PSHAa1601) | -
S-(2-Hydroxyacyl)glutathione hydrolase | H2O + (R)-S-Lactoylglutathione => GSH + H+ + D-Lactate | cytosol | 3.1.2.6 | PSHAa1966 | -

Subsystem: Pyruvate metabolism